# Pyruvate metabolism - Francisella tularensis subsp. tularensis SCHU S4
KEGG pathway ftu00620
Organism: Francisella tularensis subsp. tularensis SCHU S4 (Prokaryotes > Bacteria > other Gammaproteobacteria > Francisella)
Projected from a reference pathway through KEGG orthologs, so not all of it need apply to this organism.
Class: Metabolism > Carbohydrate metabolism

Pyruvate oxidation, pyruvate => acetyl-CoA (module M00307, complete in this genome):
Step 1: Pyruvate + Thiamin diphosphate => 2-(alpha-Hydroxyethyl)thiamine diphosphate. Pyruvate + Thiamin diphosphate <=> 2-(alpha-Hydroxyethyl)thiamine diphosphate + CO2 (R00014, EC 1.2.4.1). Catalysed by pyruvate dehydrogenase E1 component: aceE (FTT_1485c).
Step 2: 2-(alpha-Hydroxyethyl)thiamine diphosphate + Enzyme N6-(lipoyl)lysine <=> [Dihydrolipoyllysine-residue acetyltransferase] S-acetyldihydrolipoyllysine + Thiamin diphosphate (R03270, EC 1.2.4.1). Catalysed by pyruvate dehydrogenase E1 component: aceE.
Step 3: [Dihydrolipoyllysine-residue acetyltransferase] S-acetyldihydrolipoyllysine <=> Acetyl-CoA + Enzyme N6-(dihydrolipoyl)lysine. Acetyl-CoA + Enzyme N6-(dihydrolipoyl)lysine <=> CoA + [Dihydrolipoyllysine-residue acetyltransferase] S-acetyldihydrolipoyllysine (R02569, EC 2.3.1.12). Catalysed by pyruvate dehydrogenase E2 component (dihydrolipoyllysine-residue acetyltransferase): aceF (FTT_1484c).
Alternative to steps 1-3: Pyruvate => Acetyl-CoA. Pyruvate + CoA + NAD+ <=> Acetyl-CoA + CO2 + NADH + H+ (R00209, EC 1.2.1.104). Catalysed by pyruvate dehydrogenase E1 component: aceE; dihydrolipoyl dehydrogenase: lpd (FTT_1483c); pyruvate dehydrogenase E2 component (dihydrolipoyllysine-residue acetyltransferase): aceF.
Step 4: Enzyme N6-(dihydrolipoyl)lysine <=> Enzyme N6-(lipoyl)lysine. Enzyme N6-(dihydrolipoyl)lysine + NAD+ <=> Enzyme N6-(lipoyl)lysine + NADH + H+ (R07618, EC 1.8.1.4). Catalysed by dihydrolipoyl dehydrogenase: lpd.

Phosphate acetyltransferase-acetate kinase pathway, acetyl-CoA => acetate (module M00579, complete in this genome):
Step 1: Acetyl-CoA <=> Acetyl phosphate. Acetyl-CoA + Orthophosphate <=> CoA + Acetyl phosphate (R00230, EC 2.3.1.8). Catalysed by phosphate acetyltransferase: pta (FTT_1754).
Step 2: Acetyl phosphate <=> Acetate. ATP + Acetate <=> ADP + Acetyl phosphate (R00315, EC 2.7.2.1). Catalysed by acetate kinase: tdcD (FTT_1753).

Further reactions:
Pyruvate <=> Phosphoenolpyruvate. ATP + Pyruvate + Orthophosphate <=> AMP + Phosphoenolpyruvate + Diphosphate (R00206, EC 2.7.9.1). Catalysed by pyruvate, orthophosphate dikinase: ppdK (FTT_0250).
Oxaloacetate <=> (S)-Malate. (S)-Malate + NAD+ <=> Oxaloacetate + NADH + H+ (R00342, EC 1.1.1.37). Catalysed by malate dehydrogenase: mdh (FTT_0535c).
Phosphoenolpyruvate => Pyruvate. ATP + Pyruvate <=> ADP + Phosphoenolpyruvate (R00200, EC 2.7.1.40). Catalysed by pyruvate kinase: pyk (FTT_1366c).
(S)-Malate <=> Pyruvate. (S)-Malate + NAD+ <=> Pyruvate + CO2 + NADH + H+ (R00214, EC 1.1.1.38). Catalysed by malate dehydrogenase (oxaloacetate-decarboxylating): maeA (FTT_0917).
Acetyl-CoA => Malonyl-CoA. ATP + Acetyl-CoA + HCO3- <=> ADP + Orthophosphate + Malonyl-CoA (R00742, EC 6.4.1.2). Catalysed by acetyl-CoA carboxylase, biotin carboxylase subunit: accC (FTT_0473); acetyl-CoA carboxylase carboxyl transferase subunit alpha: accA (FTT_1498c); acetyl-CoA carboxylase carboxyl transferase subunit beta: accD (FTT_0372c); acetyl-CoA carboxylase biotin carboxyl carrier protein: accB (FTT_0472).
Acetyl-CoA => alpha-Isopropylmalate. alpha-Isopropylmalate + CoA <=> Acetyl-CoA + 3-Methyl-2-oxobutanoic acid + H2O (R01213, EC 2.3.3.13). Catalysed by 2-isopropylmalate synthase: leuA (FTT_0252).
Oxaloacetate <=> Phosphoenolpyruvate. ATP + Oxaloacetate <=> ADP + Phosphoenolpyruvate + CO2 (R00341, EC 4.1.1.49). Catalysed by phosphoenolpyruvate carboxykinase (ATP): pckA (FTT_0449).
Phosphoenolpyruvate => Pyruvate. Nucleoside triphosphate + Pyruvate <=> NDP + Phosphoenolpyruvate (R02320, EC 2.7.1.40). Catalysed by pyruvate kinase: pyk.
(S)-Malate <=> Fumarate. (S)-Malate <=> Fumarate + H2O (R01082, EC 4.2.1.2). Catalysed by fumarate hydratase, class I: fumA (FTT_1600c); fumarate hydratase, class II: fumC (FTT_0306).
(S)-Lactate => Pyruvate. (S)-Lactate + 2 Ferricytochrome c <=> Pyruvate + 2 Ferrocytochrome c + 2 H+ (R00196, EC 1.1.2.3). Catalysed by L-lactate dehydrogenase (cytochrome): lldD1 (FTT_0303c).
(R)-S-Lactoylglutathione => (R)-Lactate. (R)-S-Lactoylglutathione + H2O <=> Glutathione + (R)-Lactate (R01736, EC 3.1.2.6). Catalysed by hydroxyacylglutathione hydrolase: gloB (FTT_1405c).
(R)-S-Lactoylglutathione <=> Methylglyoxal. (R)-S-Lactoylglutathione <=> Glutathione + Methylglyoxal (R02530, EC 4.4.1.5). Catalysed by lactoylglutathione lyase: gloA (FTT_1212c).

Compounds on the reference map, across all species:
Pyruvate; Acetyl-CoA; Acetate; Oxaloacetate; Succinate; Formate; Thiamin diphosphate; Phosphoenolpyruvate; Malonyl-CoA; Acetaldehyde; Fumarate; (S)-Malate; (S)-Lactate; Acetyl phosphate; (R)-Lactate; Acetoacetyl-CoA; (S)-Lactaldehyde; Ethanol; Methylglyoxal; (R)-Lactaldehyde; (R)-2-Hydroxybutane-1,2,4-tricarboxylate; (R)-2-Ethylmalate; alpha-Isopropylmalate; Acetylenedicarboxylate; (R)-S-Lactoylglutathione; 2-Hydroxyethylenedicarboxylate; 2-(alpha-Hydroxyethyl)thiamine diphosphate; Acetyl adenylate; 2-Propylmalate; Enzyme N6-(lipoyl)lysine; Enzyme N6-(dihydrolipoyl)lysine; [Dihydrolipoyllysine-residue acetyltransferase] S-acetyldihydrolipoyllysine

Modules complete in this genome:
Phosphate acetyltransferase-acetate kinase pathway, acetyl-CoA => acetate (M00579)
Pyruvate oxidation, pyruvate => acetyl-CoA (M00307)

Related pathways:
Glycolysis / Gluconeogenesis; Citrate cycle (TCA cycle); Fatty acid biosynthesis; Alanine, aspartate and glutamate metabolism; Glycine, serine and threonine metabolism; Valine, leucine and isoleucine biosynthesis; Lysine biosynthesis; Glyoxylate and dicarboxylate metabolism; Propanoate metabolism; Butanoate metabolism; Nicotinate and nicotinamide metabolism
